AGORA2 Bacillus cereus HuA2 4: O-glycan degradation
Organism: Bacillus cereus HuA2 4
5 reactions and 4 genes.

1. GD1b synthase (GD1BS)
   CMP-N-acetyl-beta-neuraminate(2-) + ganglioside GM1 ⇌ CMP + GD1b + H+  (cytosol)
   Genes: IG7_RS19605

2. GD2 synthase (GD2S)
   N-Acetyl-D-galactosaminyl-1,4-beta-N-acetylneuraminyl-2,3-alpha-D- galactosyl-1,4-beta-D-glucosylceramide + CMP-N-acetyl-beta-neuraminate(2-) ⇌ CMP + GD2 + H+  (cytosol)
   Genes: IG7_RS19605

3. GQ1 synthase (GQ1S)
   CMP-N-acetyl-beta-neuraminate(2-) + GT1a ⇌ CMP + GQ1 + H+  (cytosol)
   Genes: IG7_RS19605

4. GT1b synthase (GT1BS)
   CMP-N-acetyl-beta-neuraminate(2-) + N-acetylneuraminosyl-D-galactosyl-N-acetyl-D-galactosaminyl-(N-acetylneuraminosyl)-D-galactosyl-D-glucosylceramide dianion ⇌ CMP + GT1b + H+  (cytosol)
   Genes: IG7_RS19605

5. Sialidase, Cytosol (Neu2) (NEU23)
   GT1b + H2O → N-acetylneuraminate + GD1b  (cytosol)
   Genes: IG7_RS14035 or IG7_RS17205 or IG7_RS04150

Genes: IG7_RS19605, IG7_RS14035, IG7_RS17205, IG7_RS04150